# Cardiolipin Biosynthesis CL(13:0/13:0/a-13:0/18:0) (SMP0225241)

Organism: Homo sapiens
Category: Metabolite Pathway / Metabolic

## Description
Cardiolipin (CL) is an important component of the inner mitochondrial membrane where it constitutes about 20% of the total lipid composition. It is essential for the optimal function of numerous enzymes that are involved in mitochondrial energy metabolism (Wikipedia). Cardiolipin biosynthesis occurs mainly in the mitochondria, but there also exists an alternative synthesis route for CDP-diacylglycerol that takes place in the endoplasmic reticulum. This second route may supplement this pathway. All membrane-localized enzymes are coloured dark green in the image. First, dihydroxyacetone phosphate (or glycerone phosphate) from glycolysis is used by the cytosolic enzyme glycerol-3-phosphate dehydrogenase [NAD(+)] to synthesize sn-glycerol 3-phosphate. Second, the mitochondrial outer membrane enzyme glycerol-3-phosphate acyltransferase esterifies an acyl-group to the sn-1 position of sn-glycerol 3-phosphate to form 1-acyl-sn-glycerol 3-phosphate (lysophosphatidic acid or LPA). Third, the enzyme 1-acyl-sn-glycerol-3-phosphate acyltransferase converts LPA into phosphatidic acid (PA or 1,2-diacyl-sn-glycerol 3-phosphate) by esterifying an acyl-group to the sn-2 position of the glycerol backbone. PA is then transferred to the inner mitochondrial membrane to continue cardiolipin synthesis. Fourth, magnesium-dependent phosphatidate cytidylyltransferase catalyzes the conversion of PA into CDP-diacylglycerol. Fifth, CDP-diacylglycerol--glycerol-3-phosphate 3-phosphatidyltransferase synthesizes phosphatidylglycerophosphate (PGP). Sixth, phosphatidylglycerophosphatase and protein-tyrosine phosphatase dephosphorylates PGP to form phosphatidylglycerol (PG). Last, cardiolipin synthase catalyzes the synthesis of cardiolipin by transferring a phosphatidyl group from a second CDP-diacylglycerol to PG. It requires a divalent metal cation cofactor.

## Reactions among these elements
1. Dihydroxyacetone phosphate + NADH => Glycerol 3-phosphate + NAD; enzyme: Glycerol-3-phosphate dehydrogenase [NAD(+)], cytoplasmic (GPD1)

## Proteins
Glycerol-3-phosphate dehydrogenase [NAD(+)], cytoplasmic (GPD1, P21695); 1-Acyl-sn-glycerol-3-phosphate acyltransferase epsilon (AGPAT5, Q9NUQ2); Phosphatidate cytidylyltransferase 2 (CDS2, O95674); CDP-diacylglycerol--glycerol-3-phosphate 3-phosphatidyltransferase, mitochondrial (PGS1, Q32NB8); Phosphatidylglycerophosphatase and protein-tyrosine phosphatase 1 (PTPMT1, Q8WUK0); Cardiolipin synthase (CRLS1, Q9UJA2); Glycerol-3-phosphate acyltransferase

## Genes in the diagram
GPAM

## Metabolites
Coenzyme A; Cytidine monophosphate; Cytidine triphosphate; Dihydroxyacetone phosphate; Glycerol 3-phosphate; Hydrogen Ion; NAD; NADH; PG(16:0/16:0); Phosphate; Pyrophosphate; Tridecanoyl-CoA; Water

## References
PMID 16678169, PMID 21173190, PMID 22409430, PMID 16460752, PMID 24549054, PMID 7772607, PMID 14702039, PMID 17974005